Path2Models BMID000000141077: Ascorbate and aldarate metabolism
Organism: Helicobacter bizzozeronii (strain CIII-1)
1 reaction and 1 gene.
The model assigns no subsystems; reactions are grouped by the KEGG pathway of their KEGG reaction, so a group may be only a fragment of its pathway. Arrows are two-way because the pipeline did not curate directions.

- H2O + L-gulono-1,4-lactone ⇌ H(+) + L-gulonate in the intracellular. L-Gulono-1,4-lactone lactonohydrolase (EC 3.1.1.17, 3.1.1.25), encoded by HBZC1_16860.